1196191.3 (emmamglass/PATHGENN): Thiamine metabolism
Organism: Listeria monocytogenes serotype 1/2a str. 10-1321
10 reactions and 12 genes.
The model file names no subsystems; reactions are grouped by the subsystem or pathway that their identifiers have in BiGG, VMH, KEGG or MetaCyc, so a group may be only a fragment of its pathway.
Gene identifiers with a prefix, such as lmn:LM5578_0355, appear to be sequence matches in KEGG and can belong to other species.

1. Hydroxymethylpyrimidine Kinase (Phosphorylating) (rxn28046_c), EC 2.7.1.49
   Toxopyrimidine + ATP <=> ADP + H+ + 4-Amino-5-phosphomethyl-2-methylpyrimidine  (cytosol)
   Genes: lmn:LM5578_0355

2. Hydroxymethylpyrimidine Phosphokinase (rxn28109_c), EC 2.7.4.7
   4-Amino-5-phosphomethyl-2-methylpyrimidine + ATP <=> 4-Amino-2-methyl-5-diphosphomethylpyrimidine + ADP  (cytosol)
   Genes: lmn:LM5578_0355

3. Tmp-Ppase (rxn29006_c), EC 2.5.1.3
   H+ + 4-Methyl-5--2-phosphoethyl-thiazole + 4-Amino-2-methyl-5-diphosphomethylpyrimidine <=> PPi + Thiamine phosphate  (cytosol)
   Genes: lmn:LM5578_0356

4. Rxnqt-4191.D (rxn33098_c), EC 3.1.3.-, 3.1.3.100, 3.1.3.2
   Thiamine phosphate + H2O => Thiamin + Phosphate + H+  (cytosol)
   Genes: llm:llmg_1854 or lmn:LM5578_1471 or ach:Achl_0061 or lmo:lmo1819 or psuu:Psuf_007680

5. Thiamine Pyrophosphokinase (rxn32226_c), EC 2.7.6.2
   ATP + Thiamin <=> AMP + TPP + H+  (cytosol)
   Genes: lmn:LM5578_2019

6. Thiamin Diphosphate Phosphohydrolase (rxn31790_c), EC 3.6.1.15
   H2O + TPP <=> Phosphate + H+ + Thiamine phosphate  (cytosol)
   Genes: lmn:LM5578_1471 or ach:Achl_0061 or lmo:lmo1819 or psuu:Psuf_007680

7. ATP:thiamine phosphotransferase (rxn01538_c), EC 2.7.1.89
   ADP + Thiamine phosphate => ATP + Thiamin  (cytosol)
   Genes: mthd:A3224_15630

8. Thiamin Hydrolase (rxn32104_c), EC 3.5.99.2
   4-Methyl-5--2-hydroxyethyl-thiazole + Toxopyrimidine => H2O + Thiamin  (cytosol)
   Genes: lmn:LM5578_0353

9. Hydroxyethylthiazole Kinase (rxn31983_c), EC 2.7.1.50
   ATP + 4-Methyl-5--2-hydroxyethyl-thiazole <=> 4-Methyl-5--2-phosphoethyl-thiazole + ADP + H+  (cytosol)
   Genes: lmn:LM5578_0354

10. 1-Deoxy-D-Xylulose-5-Phosphate Synthase (rxn27845_c), EC 2.2.1.7
   Pyruvate + H+ + Glyceraldehyde3-phosphate => CO2 + 1-deoxy-D-xylulose5-phosphate  (cytosol)
   Genes: lmo:lmo1365